One subsystem of Thalassiosira pseudonana CCMP 1335, acclimated to 200 umol photons m-2 s-1 (jzavorskas/GCB_Diatom), a genome-scale metabolic model of Thalassiosira pseudonana: 10 reactions.

reaction | equation | compartment | EC | gene rule | PMID
2-aminoacrylate aminohydrolase (spontaneous) | H2O + 2-Aminoacrylate → NH4+ + Pyruvate | plastid | 4.3.1.17 | - | -
Cysteate reduction | 3 H+ + 2 NADPH + L-Cysteate → H2O + 2 NADP+ + Cysteinolic acid | cytosol | - | - | -
Cysteinolic acid-pyruvate transaminase | Pyruvate + Cysteinolic acid ⇌ L-Alanine + 2-oxo-3-hydroxy-propane-1-sulfonate | cytosol | - | - | -
Serinol phosphate--pyruvate transaminase | Pyruvate + Serinol phosphate ⇌ L-Alanine + Dihydroxyacetone phosphate | cytosol | - | - | -
R-sulfopropanediol 2-dehydrogenase | H+ + NADPH + 2-oxo-3-hydroxy-propane-1-sulfonate ⇌ NADP+ + (2R)-3-sulfopropanediol | cytosol | - | - | -
Sulfopropanediol 3-dehydrogenase | H2O + 2 NADP+ + (2R)-3-sulfopropanediol ⇌ 3 H+ + 2 NADPH + (R)-3-sulfolactate | cytosol | 1.1.1.308 | - | -
L-sulfolactate dehydrogenase-like | H+ + NADPH + 2-oxo-3-hydroxy-propane-1-sulfonate → NADP+ + (S)-2,3-dihydroxypropane 1-sulfonate | cytosol | - | - | -
Hypothesized DHPS biosynthesis reaction | Phosphate + (S)-2,3-dihydroxypropane 1-sulfonate → H+ + Glycerol 3-phosphate + Sulfite | cytosol | - | - | -
Hypothesized DHPS biosynthesis reaction | Phosphate + 2-oxo-3-hydroxy-propane-1-sulfonate → H+ + Dihydroxyacetone phosphate + Sulfite | cytosol | - | - | -
Hypothesized DHPS biosynthesis reaction | Phosphate + Cysteinolic acid → H+ + Sulfite + Serinol phosphate | cytosol | - | - | -

Subsystem: 2,3-Dihydroxypropane-1-sulfonate metabolism